One subsystem of AGORA2 Bacillus cereus BAG3X2 2, a genome-scale metabolic model of Bacillus cereus BAG3X2 2, version 2.01: 23 reactions and 39 genes.

reaction | equation | compartment | EC | gene rule | PMID
aspartate kinase, irreversible | L-aspartate + ATP -> 4-Phospho-L-aspartate + ADP | cytosol | - | 1053184.3.1643.peg or 1053184.3.3696.peg | -
aspartate-semialdehyde dehydrogenase | L-Aspartate 4-semialdehyde + NADP+ + phosphate <-> 4-Phospho-L-aspartate + H+ + NADPH | cytosol | 1.2.1.11 | 1053184.3.2179_2.peg or 1053184.3.3697_2.peg | -
choline dehydrogenase | Choline + NAD+ -> betaine aldehyde + H+ + NADH | cytosol | 1.1.1.-, 1.1.1.1 | WP_000901744.1 or WP_000645260.1 or IE5_RS10510 or IE5_RS21485 or WP_001158668.1 or WP_000644549.1 or IE5_RS12810 | -
L-Serine hydro-lyase (adding homocysteine) | Hydrogen sulfide + L-serine -> L-cysteine + H2O | cytosol | - | IE5_RS21495 | -
pro-D[c]:oxygen oxidoreductase (deaminating) | O2 + D-proline -> 1-pyrroline-2-carboxylate + Hydrogen peroxide + H+ | cytosol | 1.4.3.3 | IE5_RS13695 | -
Glycine Hydroxymethyltransferase, Reversible | L-serine + 5,6,7,8-Tetrahydrofolate <-> Glycine + H2O + 5,10-Methylenetetrahydrofolate | cytosol | 2.1.2.1 | 1053184.3.5192.peg | -
5-aminolevulinate synthase | Glycine + H+ + Succinyl-CoA -> 5-Amino-4-oxopentanoate + CO2 + CoA | cytosol | 2.3.1.37 | IE5_RS28470 or WP_000288159.1 | -
glycine-cleavage complex | Glycine + H+ + Lipoylprotein -> S-Aminomethyldihydrolipoylprotein + CO2 | cytosol | 1.4.4.2 | IE5_RS20760 or IE5_RS20765 | -
glycine cleavage complex | S-Aminomethyldihydrolipoylprotein + 5,6,7,8-Tetrahydrofolate -> Dihydrolipolprotein + 5,10-Methylenetetrahydrofolate + Ammonium | cytosol | 2.1.2.10 | (IE5_RS20770 and IE5_RS24570) or (IE5_RS01245 or WP_000088589.1) | -
glycine-cleavage complex | Dihydrolipolprotein + NAD+ -> H+ + Lipoylprotein + NADH | cytosol | 1.8.1.4 | (unknown gene and IE5_RS24570) or (IE5_RS20765 and IE5_RS24570 and IE5_RS20760) | -
glycine C-acetyltransferase irreversible | Acetyl-CoA + Glycine -> L-2-amino-3-oxobutanoic acid + CoA | cytosol | - | 1053184.3.476_4.peg | -
glycerate dehydrogenase | H+ + 3-hydroxypyruvate + NADH <-> D-glycerate + NAD+ | cytosol | 1.1.1.29 | (IE5_RS06865 or IE5_RS24100) or (IE5_RS24100 or IE5_RS06865) or (IE5_RS24100 or IE5_RS06865) | -
Glycerate dehydrogenase (NADP) | H+ + 3-hydroxypyruvate + NADPH <-> D-glycerate + NADP+ | cytosol | 1.1.1.79, 1.1.1.81 | (IE5_RS06865 or IE5_RS24100) or (IE5_RS24100 or IE5_RS06865) | -
homoserine dehydrogenase (NADH) | L-homoserine + NAD+ <-> L-Aspartate 4-semialdehyde + H+ + NADH | cytosol | 1.1.1.3 | 1053184.3.1776.peg or 1053184.3.2466.peg or 1053184.3.5280.peg | -
homoserine dehydrogenase (NADPH) | L-homoserine + NADP+ <-> L-Aspartate 4-semialdehyde + H+ + NADPH | cytosol | 1.1.1.3 | 1053184.3.1776.peg or 1053184.3.2466.peg or 1053184.3.5280.peg | -
homoserine kinase | ATP + L-homoserine -> ADP + H+ + O-phosphonato-L-homoserine(2-) | cytosol | 2.7.1.39 | 1053184.3.1778_6.peg | -
Threonine Synthase | H2O + O-phosphonato-L-homoserine(2-) -> phosphate + L-threonine | cytosol | 4.2.3.1 | 1053184.3.1777.peg | -
L-threonine dehydrogenase | NAD+ + L-threonine -> L-2-amino-3-oxobutanoic acid + H+ + NADH | cytosol | 1.1.1.103 | 1053184.3.477.peg | -
L-Threonine Deaminase | L-threonine -> 2-Oxobutanoate + Ammonium | cytosol | 4.3.1.19 | 1053184.3.1676_3.peg or 1053184.3.2213_2.peg | -
3-Phospho-D-glycerateNAD+ 2-oxidoreductase | 3-Phospho-D-glycerate + NAD+ <-> 3-phosphonatooxypyruvate(3-) + H+ + NADH | cytosol | 1.1.1.95 | 1053184.3.3075.peg | -
Phosphoserine Transaminase | 3-phosphonatooxypyruvate(3-) + L-glutamate -> 2-Oxoglutarate + O-Phospho-L-serine | cytosol | 2.6.1.52 | 1053184.3.3076_2.peg | -
sarcosine oxidase | H2O + O2 + Sarcosine -> formaldehyde + Glycine + Hydrogen peroxide | cytosol | 1.5.3.1 | unknown gene and IE5_RS13715 | -
d_Serine deaminase | D-serine -> Ammonium + Pyruvate | cytosol | 4.3.1.18 | (IE5_RS12050 or IE5_RS08390) or WP_000658534.1 | -

Subsystem: Glycine, serine, alanine, and threonine metabolism